Phenylalanine, tyrosine and tryptophan biosynthesis - Clostridium felsineum DSM 7320
KEGG pathway crw00400
Organism: Clostridium felsineum DSM 7320 (Prokaryotes > Bacteria > Clostridia > Clostridium)
Genes are placed on KEGG's reference pathway by orthology. The organism may not use every step.
Class: Metabolism > Amino acid metabolism

[Tryptophan biosynthesis, chorismate => tryptophan (module M00023, complete in this genome)]
1. Chorismate => Anthranilate. Chorismate + Ammonia <=> Anthranilate + Pyruvate + H2O (R00985, EC 4.1.3.27). Catalysed by anthranilate synthase component I: trpE (CROST_040250); anthranilate synthase component II: pabA (CROST_040240). Alternatively: Chorismate + L-Glutamine <=> Anthranilate + Pyruvate + L-Glutamate (R00986, EC 4.1.3.27). Catalysed by anthranilate synthase component I: trpE; anthranilate synthase component II: pabA.
2. Anthranilate <=> N-(5-Phospho-D-ribosyl)anthranilate. N-(5-Phospho-D-ribosyl)anthranilate + Diphosphate <=> Anthranilate + 5-Phospho-alpha-D-ribose 1-diphosphate (R01073, EC 2.4.2.18). Catalysed by anthranilate phosphoribosyltransferase: trpD (CROST_040230).
3. N-(5-Phospho-D-ribosyl)anthranilate <=> 1-(2-Carboxyphenylamino)-1-deoxy-D-ribulose 5-phosphate (R03509, EC 5.3.1.24). Catalysed by phosphoribosylanthranilate isomerase: trpF (CROST_040210).
4. 1-(2-Carboxyphenylamino)-1-deoxy-D-ribulose 5-phosphate <=> Indoleglycerol phosphate. 1-(2-Carboxyphenylamino)-1-deoxy-D-ribulose 5-phosphate <=> Indoleglycerol phosphate + CO2 + H2O (R03508, EC 4.1.1.48). Catalysed by indole-3-glycerol phosphate synthase: trpC (CROST_040220).
5. Indoleglycerol phosphate <=> L-Tryptophan. L-Serine + Indoleglycerol phosphate <=> L-Tryptophan + D-Glyceraldehyde 3-phosphate + H2O (R02722, EC 4.2.1.20). Catalysed by tryptophan synthase alpha chain: trpA (CROST_040190); tryptophan synthase beta chain: trpB (CROST_040200).

[Shikimate pathway, phosphoenolpyruvate + erythrose-4P => chorismate (module M00022, partly present)]
1. Phosphoenolpyruvate + D-Erythrose 4-phosphate => 2-Dehydro-3-deoxy-D-arabino-heptonate 7-phosphate. Phosphoenolpyruvate + D-Erythrose 4-phosphate + H2O <=> 2-Dehydro-3-deoxy-D-arabino-heptonate 7-phosphate + Orthophosphate (R01826, EC 2.5.1.54). Catalysed by 3-deoxy-7-phosphoheptulonate synthase: aroF_2 (CROST_036640); 3-deoxy-7-phosphoheptulonate synthase: aroF_1 (CROST_014410).
2. 2-Dehydro-3-deoxy-D-arabino-heptonate 7-phosphate => 3-Dehydroquinate. 2-Dehydro-3-deoxy-D-arabino-heptonate 7-phosphate <=> 3-Dehydroquinate + Orthophosphate (R03083, EC 4.2.3.4). Catalysed by 3-dehydroquinate synthase: aroB (CROST_014430).
3. 3-Dehydroquinate <=> 3-Dehydroshikimate. 3-Dehydroquinate <=> 3-Dehydroshikimate + H2O (R03084, EC 4.2.1.10). Catalysed by 3-dehydroquinate dehydratase I: aroD (CROST_035540).
4. 3-Dehydroshikimate <=> Shikimate. Reaction R02413. No gene is listed for this step.
5. Shikimate => Shikimate 3-phosphate. ATP + Shikimate <=> ADP + Shikimate 3-phosphate (R02412, EC 2.7.1.71). Catalysed by shikimate kinase: aroK (CROST_014470).
6. Shikimate 3-phosphate <=> 5-O-(1-Carboxyvinyl)-3-phosphoshikimate. Phosphoenolpyruvate + Shikimate 3-phosphate <=> Orthophosphate + 5-O-(1-Carboxyvinyl)-3-phosphoshikimate (R03460, EC 2.5.1.19). Catalysed by 3-phosphoshikimate 1-carboxyvinyltransferase: aroA (CROST_014440).
7. 5-O-(1-Carboxyvinyl)-3-phosphoshikimate => Chorismate. 5-O-(1-Carboxyvinyl)-3-phosphoshikimate <=> Chorismate + Orthophosphate (R01714, EC 4.2.3.5). Catalysed by chorismate synthase: aroC (CROST_014450).

[Phenylalanine biosynthesis, chorismate => phenylpyruvate => phenylalanine (module M00024, partly present)]
1. Chorismate <=> Prephenate (R01715, EC 5.4.99.5). Catalysed by chorismate mutase: CROST_017950.
2. Prephenate => Phenylpyruvate. Prephenate <=> Phenylpyruvate + H2O + CO2 (R01373, EC 4.2.1.51). Catalysed by prephenate dehydratase: pheA (CROST_004860).
3. Phenylpyruvate <=> L-Phenylalanine. L-Phenylalanine + 2-Oxoglutarate <=> Phenylpyruvate + L-Glutamate (R00694, EC 2.6.1.1, 2.6.1.9). Catalysed by aspartate aminotransferase: CROST_015440, CROST_024150; histidinol-phosphate aminotransferase: hisC_2 (CROST_038690); aspartate aminotransferase: aspC (CROST_036890).

[Tyrosine biosynthesis, chorismate => HPP => tyrosine (module M00025, partly present)]
1. Chorismate <=> Prephenate. Reaction R01715 (CROST_017950), as in step 1 of module M00024.
2. Prephenate <=> 3-(4-Hydroxyphenyl)pyruvate. Prephenate + NAD+ <=> 3-(4-Hydroxyphenyl)pyruvate + CO2 + NADH + H+ (R01728, EC 1.3.1.12). Catalysed by prephenate dehydrogenase: tyrC (CROST_014420).
3. 3-(4-Hydroxyphenyl)pyruvate <=> L-Tyrosine. L-Tyrosine + 2-Oxoglutarate <=> 3-(4-Hydroxyphenyl)pyruvate + L-Glutamate (R00734, EC 2.6.1.1, 2.6.1.9). Catalysed by aspartate aminotransferase: CROST_015440, CROST_024150; histidinol-phosphate aminotransferase: hisC_2; aspartate aminotransferase: aspC.

[Further reactions]
- L-Arogenate => L-Phenylalanine. L-Arogenate <=> L-Phenylalanine + H2O + CO2 (R00691, EC 4.2.1.51). Catalysed by prephenate dehydratase: pheA.
- Indoleglycerol phosphate <=> Indole. Indoleglycerol phosphate <=> Indole + D-Glyceraldehyde 3-phosphate (R02340, EC 4.2.1.20). Catalysed by tryptophan synthase alpha chain: trpA; tryptophan synthase beta chain: trpB.
- Indole => L-Tryptophan. L-Serine + Indole <=> L-Tryptophan + H2O (R00674, EC 4.2.1.20). Catalysed by tryptophan synthase alpha chain: trpA; tryptophan synthase beta chain: trpB.

[Modules complete in this genome]
- Tryptophan biosynthesis, chorismate => tryptophan (M00023)
